Amino sugar and nucleotide sugar metabolism in Gordonia polyisoprenivorans VH2
Subsystem of KBase model GCF_000247715.1, a genome-scale metabolic model of Gordonia polyisoprenivorans VH2. It holds 9 reactions and 10 genes.
The model file names no subsystems; reactions are grouped by the subsystem or pathway that their identifiers have in BiGG, VMH, KEGG or MetaCyc, so a group may be only a fragment of its pathway.

- H2O + N-Acetyl-D-glucosamine 6-phosphate ⇌ Acetate + D-Glucosamine phosphate in the cytosol. N-Acetyl-D-glucosamine-6-phosphate amidohydrolase (EC 3.5.1.25), encoded by nagA.
- H2O + D-Glucosamine phosphate → NH3 + D-fructose-6-phosphate in the cytosol. D-glucosamine-6-phosphate aminohydrolase (ketol isomerizing) (EC 3.5.99.6), encoded by GPOL_RS01230.
- D-Glucosamine1-phosphate ⇌ D-Glucosamine phosphate in the cytosol. D-Glucosamine 1-phosphate 1,6-phosphomutase (EC 5.4.2.10), encoded by glmM.
- NADP + UDP-MurNAc ⇌ NADPH + H+ + UDP-N-acetylglucosamine enolpyruvate in the cytosol. UDP-N-acetylmuramate:NADP+ oxidoreductase (EC 1.1.1.158, 1.3.1.98), encoded by GPOL_RS04815.
- UDP-N-acetylglucosamine + Phosphoenolpyruvate ⇌ Phosphate + UDP-N-acetylglucosamine enolpyruvate in the cytosol. Phosphoenolpyruvate:UDP-N-acetyl-D-glucosamine 1-carboxyvinyl-transferase (EC 2.5.1.7), encoded by murA.
- H2O + Chitobiose → 2 N-Acetyl-D-glucosamine in the cytosol. chitobiose N-acetylglucosaminohydrolase (EC 3.2.1.52), encoded by GPOL_RS02925.
- Acetyl-CoA + D-Glucosamine1-phosphate → CoA + H+ + N-Acetyl-D-glucosamine1-phosphate in the cytosol. Acetyl-CoA:D-glucosamine-1-phosphate N-acetyltransferase (EC 2.3.1.157), encoded by glmU.
- UTP + N-Acetyl-D-glucosamine1-phosphate ⇌ PPi + UDP-N-acetylglucosamine in the cytosol. UTP:N-acetyl-alpha-D-glucosamine-1-phosphate uridylyltransferase (EC 2.7.7.23), encoded by glmU.
- UDP-N-acetylglucosamine ⇌ UDP-N-acetyl-D-galactosamine in the cytosol. UDP-N-acetyl-D-glucosamine 4-epimerase (EC 5.1.3.2, 5.1.3.7), encoded by GPOL_RS05710 and GPOL_RS05200 and galE.